HOT1A3_5OrMore_gapfill_model_SEED_model (wosnat/HOT1A3-model): Pentose phosphate pathway
Organism: an organism or community that the file does not name
11 reactions and 11 genes.
The model file names no subsystems; reactions are grouped by the subsystem or pathway that their identifiers have in BiGG, VMH, KEGG or MetaCyc, so a group may be only a fragment of its pathway.

1. ATP:D-Gluconate 6-phosphotransferase, EC 2.7.1.12
   ATP + GLCN -> ADP + H+ + 6-Phospho-D-gluconate  (cytosol_0)
   Genes: ACZ81_RS16640

2. 6 Phospho D gluconate hydro lyase2 dehydro 3 deoxy 6 phospho D gluconate forming, EC 4.2.1.12
   6-Phospho-D-gluconate -> H2O + 2-Keto-3-deoxy-6-phosphogluconate  (cytosol_0)
   Genes: ACZ81_RS11745

3. 2 dehydro 3 deoxy D gluconate 6 phosphate D glyceraldehyde 3 phosphate lyase, EC 4.1.2.-, 4.1.2.14
   2-Keto-3-deoxy-6-phosphogluconate -> Pyruvate + Glyceraldehyde3-phosphate  (cytosol_0)
   Genes: ACZ81_RS11890

4. sedoheptulose 7 phosphate D glyceraldehyde 3 phosphate glyceronetransferase, EC 2.2.1.2
   Glyceraldehyde3-phosphate + Sedoheptulose7-phosphate <-> D-fructose-6-phosphate + D-Erythrose4-phosphate  (cytosol_0)
   Genes: ACZ81_RS15040

5. Sedoheptulose 7 phosphate D glyceraldehyde 3 phosphate glycolaldehyde transferase, EC 2.2.1.1
   Glyceraldehyde3-phosphate + Sedoheptulose7-phosphate <-> ribose-5-phosphate + D-Xylulose5-phosphate  (cytosol_0)
   Genes: ACZ81_RS03935

6. D ribose 5 phosphate aldose ketose isomerase, EC 5.3.1.6
   ribose-5-phosphate <-> D-Ribulose5-phosphate  (cytosol_0)
   Genes: ACZ81_RS14590

7. D-Ribulose-5-phosphate 3-epimerase, EC 5.1.3.1
   D-Ribulose5-phosphate <-> D-Xylulose5-phosphate  (cytosol_0)
   Genes: ACZ81_RS01925

8. ATP D ribose 5 phosphate diphosphotransferase, EC 2.7.6.1
   ATP + ribose-5-phosphate <-> AMP + H+ + PRPP  (cytosol_0)
   Genes: ACZ81_RS07305

9. 6-Phospho-D-gluconate:NADP+ 2-oxidoreductase (decarboxylating), EC 1.1.1.351, 1.1.1.44
   NADP + 6-Phospho-D-gluconate -> NADPH + CO2 + D-Ribulose5-phosphate  (cytosol_0)
   Genes: ACZ81_RS11705

10. beta-D-Glucose-6-phosphate:NADP+ 1-oxoreductase, EC 1.1.1.49
   NADP + beta-D-Glucose 6-phosphate -> NADPH + H+ + 6-phospho-D-glucono-1-5-lactone  (cytosol_0)
   Genes: ACZ81_RS11755

11. 6-Phospho-D-glucono-1,5-lactone lactonohydrolase, EC 3.1.1.31
   H2O + 6-phospho-D-glucono-1-5-lactone -> H+ + 6-Phospho-D-gluconate  (cytosol_0)
   Genes: ACZ81_RS11750

Genes: ACZ81_RS11890, ACZ81_RS14590, ACZ81_RS11745, ACZ81_RS01925, ACZ81_RS11750, ACZ81_RS15040, ACZ81_RS07305, ACZ81_RS11705, ACZ81_RS03935, ACZ81_RS16640, ACZ81_RS11755